AGORA2 Helicobacter pylori GAM263BFi: Miscellaneous
Organism: Helicobacter pylori GAM263BFi
11 reactions and 23 genes.
Reactions are grouped by the subsystem they have in other AGORA2 strains.

- Amide + H2O <-> R total + Ammonium in the cytoplasm. Amide hydrolase, encoded by HMPREF1419_RS09115.
- 2,3-bisphosphonato-D-glycerate(5-) + ATP + H+ <-> ADP + Cyclic 2,3-bisphospho-D-glycerate + phosphate in the cytoplasm. cyclic 2,3-diphosphoglycerate synthase, encoded by HMPREF1419_RS02565.
- L-arginine + Glyceraldehyde 3-phosphate <-> H+ + L-N2-(2-Carboxyethyl)arginine + phosphate in the cytoplasm. D-Glyceraldehyde 3-phosphate phosphatase, encoded by WP_001955882.1 or HMPREF1419_RS06185.
- CO2 + H2O <-> H+ + Bicarbonate in the cytoplasm. Carboxylic Acid Dissociation (EC 4.2.1.1), encoded by HMPREF1419_RS03555 or HMPREF1419_RS10060 or WP_001956423.1. MetaNetX MNXR2856.
- tRNA-Containing-N7-Methylguanine + S-Adenosyl-L-homocysteine + H+ <-> tRNA-Guanine + S-Adenosyl-L-methionine in the cytoplasm. S-Adenosyl-L-Methionine:tRNA Guanine N7-Methyltransferase; (EC 2.1.1.33), encoded by WP_002207208.1 or WP_001955941.1 or WP_001955778.1 or WP_001955787.1 or WP_001955938.1 or WP_001956359.1 or WP_001956390.1 or WP_001956192.1. Rhea 42711; KEGG R00600.
- N-Substituted-Aminoacyl-tRNA + H2O -> N-Substituted-Amino-Acid + tRNA in the cytoplasm. Aminoacyl-tRNA Aminoacylhydrolase (EC 3.1.1.29), encoded by HMPREF1419_RS08190. Rhea 54451; KEGG R04238.
- 2-Hydroxymethylnaphthalene + NAD+ <-> 2-Naphthaldehyde + H+ + NADH in the cytoplasm. alcohol:NAD+ oxidoreductase, encoded by HMPREF1419_RS04430 or HMPREF1419_RS05435 or WP_025451373.1.
- 1-Hydroxymethylnaphthalene + NAD+ <-> 1-Naphthaldehyde + H+ + NADH in the cytoplasm. alcohol:NAD+ oxidoreductase, encoded by HMPREF1419_RS04430 or HMPREF1419_RS05435 or WP_025451373.1.
- Primary alcohol + NAD+ <-> Aldehyde + H+ + NADH in the cytoplasm. primary_alcohol:NAD+ oxidoreductase, encoded by HMPREF1419_RS04430 or WP_025451373.1 or HMPREF1419_RS05435.
- Hydrogen peroxide + methanol -> formaldehyde + 2 H2O in the cytoplasm. Peroxidase (Multiple Substrates) (EC 1.11.1.21, 1.11.1.6, 1.11.1.7), encoded by HMPREF1419_RS08845 or WP_000247392.1 or HMPREF1419_RS05325 or WP_000961638.1. Rhea 30694; KEGG R00602; MetaNetX MNXR103159.
- Secondary alcohol + NAD+ <-> H+ + Ketone + NADH in the cytoplasm. Secondary_alcohol:NAD+ oxidoreductase, encoded by HMPREF1419_RS04430 or HMPREF1419_RS05435 or WP_025451373.1.

Genes: HMPREF1419_RS09115, HMPREF1419_RS02565, WP_001955882.1, HMPREF1419_RS06185, HMPREF1419_RS03555, HMPREF1419_RS10060, WP_001956423.1, WP_002207208.1, WP_001955941.1, WP_001955778.1, WP_001955787.1, WP_001955938.1, WP_001956359.1, WP_001956390.1, WP_001956192.1, HMPREF1419_RS08190, HMPREF1419_RS04430, HMPREF1419_RS05435, WP_025451373.1, HMPREF1419_RS08845, WP_000247392.1, HMPREF1419_RS05325, WP_000961638.1